Exchange and demand reactions in Bacillus massiliosenegalensis JC6
Subsystem of EMBL GEMs Bacillus massiliosenegalensis JC6, a genome-scale metabolic model of Bacillus massiliosenegalensis JC6. It holds 191 reactions.

Boundary reactions, extracellular space, both ways: (S)-Propane-1,2-diol; D-Glucose; H2O; 2',3'-Cyclic AMP; 2',3'-Cyclic CMP; 2',3'-Cyclic GMP; 2',3'-Cyclic UMP; 2-Dehydro-D-gluconate; H+; 2 Hydroxymethyl phenol; 2-Phosphoglycolate; 3,4-Dihydroxybenzoate; L-Leucine; 3'-AMP; 3'-cmp; 3'-GMP; 3-Methylbutanoic acid; L-alanine-D-glutamate-meso-2,6-diaminoheptanedioate; 3'-UMP; 4-Hydroxybenzaldehyde; 4-Hydroxybenzoate; L-Alanine; 4-Hydroxy-L-threonine; Chloride; L-alanine-D-glutamate-meso-2,6-diaminoheptanedioate-D-alanine; Dextrin; L-Arabinose; L Arabinitol; 4-Aminobutanoate; Acetoacetate; Acetaldehyde; N-Acetyl-D-glucosamine; Acetate; Choline; Phosphate; Riboflavin; Ammonium; Agmatine; 2-Oxoglutarate; L-Malate; D-Alanyl-D-alanine; L-Cysteine; D-Alanine; L-Glutamine; L-Arginine; Cys-Gly; Maltose; N-Acetyl-D-glucosamine(anhydrous)N-Acetylmuramic acid; D Arabinose; Fe3+; Arbutin; L-Lysine; L-Aspartate; L-Phenylalanine; Potassium; L-Proline; Beta-Alanine; Cellobiose; Methanol; Alpha Methyl D glucoside; Beta Methylglucoside; Butanesulfonate; Butyrate (n-C4:0); Benzaldehyde; Benzoate; Calcium; 1,5-Diaminopentane; Cellulose (n=6 repeating units); Choline sulfate; Citrate; Magnesium; Mn2+; Co2+; Zinc; Succinate; Formate; Oxalate; CO2; Core oligosaccharide lipid A; L-Carnitine; Cu2+; Cu+; O2; L-Glutamate; Cytidine; Decanoate (n-C10:0); Deoxycytidine; D-Lactate; Deoxyribose; D-Galacturonate; Ethanolamine; Ethanesulfonate; Ethanol; H2; Fe2+; Enterochelin; Fe-enterobactin; D-Fructose; Fumarate; Sn-Glycero-3-phosphoethanolamine; Galactitol; D-Glucosamine; Reduced glutathione; D-Gluconate; D Gluconate; D-Glucuronate; Glycerol 3-phosphate; Glycine betaine; Glycolate; Glycerol; Guanosine; Oxidized glutathione; Hydrogen peroxide; Guanine; Hydrogen sulfide; Protoheme; Hexanesulfonate; L-Histidine; 4-Hydroxyphenylacetate; Hydroquinone; Hypoxanthine; Taurine; Isobutyrate; Indole 3 acetaldehyde; L-Isoleucine; Isethionic acid; KDO(2)-lipid IV(A); L-Lactate; D-Malate; Maltoheptaose; D-Mannose; Two linked disacharide pentapeptide murein units (uncrosslinked, middle of chain); Two disacharide linked murein units, pentapeptide crosslinked tetrapeptide (A2pm->D-ala) (middle of chain); Two disacharide linked murein units, pentapeptide corsslinked tripeptide (A2pm->A2pm) (middle of chain); Three linked disacharide pentapeptide murein units (uncrosslinked, middle of chain); Three disacharide linked murein units (pentapeptide crosslinked tetrapeptide (A2pm->D-ala) tetrapeptide corsslinked tetrapeptide (A2pm->D-ala)) (middle of chain); Two disacharide linked murein units, tetrapeptide corsslinked tetrapeptide (A2pm->D-ala) (middle of chain); Three disacharide linked murein units (tetrapeptide crosslinked tetrapeptide (A2pm->D-ala) & tetrapeptide corsslinked tetrapeptide (A2pm->D-ala)) (middle of chain); Two linked disacharide pentapeptide and tetrapeptide murein units (uncrosslinked, middle of chain); Two linked disacharide tetrapeptide murein units (uncrosslinked, middle of chain); Two linked disacharide tetrapeptide and tripeptide murein units (uncrosslinked, middle of chain); Two linked disacharide pentapeptide and tripeptide murein units (uncrosslinked, middle of chain); L-Methionine; L Methionine S oxide; L methionine R oxide; D-Mannitol; Molybdate; Undecaprenyl-diphospho-N-acetylmuramoyl-(N-acetylglucosamine)-L-ala-D-glu-meso-2,6-diaminopimeloyl-D-ala-D-ala; Undecaprenyl diphosphate; Methanesulfonate.

Boundary reactions, extracellular space, both ways: Nitrous oxide; Nitrogen; Nicotinate; Nitrite; Nitrate; Uridine; Undecaprenyl diphosphate galactose-rhamnose-mannose-abequose-acetyl; Octanoate (n-C8:0); Phenylacetic acid; (R)-Pantothenate; Propionate (n-C3:0); Phenylpropanoate; L-Prolinylglycine; Pyruvate; Sulfate; Urate; L-Tryptophan; L-Tyrosine; L-Valine; Raffinose; Spermidine; D-Ribose; Salicin; D-Sorbitol; Sulfite; Sulfur; Sucrose; Sulfoacetate; L-tartrate; Thiamin; Thymidine; Toluene; Trehalose; Thiosulfate; Undecaprenyl phosphate; Uracil; Xanthine; D-Xylose.

Boundary reactions, cytosol, leaves the system: Bis-molybdopterin guanine dinucleotide; 4-hydroxy-5-methyl-3(2H)-furanone; Siroheme.